One subsystem of ModelinRefCondition_pqh2_p (SystemsBioinformatics/cbmpy), a genome-scale metabolic model of an organism or community that the file does not name: 5 reactions.
The model file names no subsystems; reactions are grouped by the subsystem or pathway that their identifiers have in BiGG, VMH, KEGG or MetaCyc, so a group may be only a fragment of its pathway.

reaction | equation | compartment | EC | gene rule | PMID
ferredoxin-nitrate reductase | 2 H+ + 2 Reduced ferredoxin + Nitrate -> H2O + 2 Oxidized ferredoxin + Nitric acid | cytosol | 1.7.7.2 | - | -
Ferredoxin-Nitrite Reductase | 8 H+ + 6 Reduced ferredoxin + Nitric acid -> 2 H2O + Ammonium + 6 Oxidized ferredoxin | cytosol | 1.7.7.1 | - | -
Cyanate aminohydrolase | 3 H+ + Bicarbonate + Cyanate -> 2 CO2 + Ammonium | cytosol | 4.2.1.104 | - | -
L-glutamate_ferredoxin oxidoreductase | 2 H+ + 2-Oxoglutarate + L-Glutamine + 2 Reduced ferredoxin -> 2 L-Glutamate + 2 Oxidized ferredoxin | cytosol | 1.4.7.1 | - | -
glycine cleavage system, cytosol | NADH + CO2 + Ammonium + 5,10-Methylenetetrahydrofolate -> NAD+ + 5,6,7,8-Tetrahydrofolate + Glycine | cytosol | 1.4.4.2, 1.8.1.4, 2.1.2.10 | - | -

Subsystem: Nitrogen metabolism